# Arginine and proline metabolism - Candidatus Nanosynbacter sp. HMT-352
KEGG pathway nanh00330
Organism: Candidatus Nanosynbacter sp. HMT-352 (Prokaryotes > Bacteria > Bacteria incertae sedis > Nanosynbacter)
Projected from a reference pathway through KEGG orthologs, so not all of it need apply to this organism.
Only part of this genome's gene assignments is listed here.
Class: Metabolism > Amino acid metabolism

[Reactions]
  S-Adenosyl-L-methionine => S-Adenosylmethioninamine. S-Adenosyl-L-methionine + H+ <=> S-Adenosylmethioninamine + CO2 (R00178, EC 4.1.1.50). Catalysed by S-adenosylmethionine decarboxylase: speD (LR957_00950).
